One subsystem of KBase model GCF_000013765.1, a genome-scale metabolic model of Shewanella denitrificans OS217: 7 reactions and 5 genes.
The model file names no subsystems; reactions are grouped by the subsystem or pathway that their identifiers have in BiGG, VMH, KEGG or MetaCyc, so a group may be only a fragment of its pathway.

1. 5-methyltetrahydrofolate:NADP+ oxidoreductase, EC 1.5.1.20
   NADP + 5-Methyltetrahydrofolate ⇌ NADPH + H+ + 5-10-Methylenetetrahydrofolate  (cytosol)
   Genes: SDEN_RS03355

2. 5,10-methylenetetrahydrofolate:NADP+ oxidoreductase, EC 1.5.1.5
   NADP + 5-10-Methylenetetrahydrofolate ⇌ NADPH + 5-10-Methenyltetrahydrofolate  (cytosol)
   Genes: SDEN_RS12950

3. 5,10-Methenyltetrahydrofolate 5-hydrolase(decyclizing), EC 3.5.4.9
   H2O + 5-10-Methenyltetrahydrofolate ⇌ H+ + 10-Formyltetrahydrofolate  (cytosol)
   Genes: SDEN_RS12950

4. 5-methyltetrahydrofolate:NAD+ oxidoreductase, EC 1.5.1.20
   NAD + 5-Methyltetrahydrofolate ⇌ NADH + H+ + 5-10-Methylenetetrahydrofolate  (cytosol)
   Genes: SDEN_RS03355

5. 5-Formyltetrahydrofolate cyclo-ligase (ADP-forming), EC 6.3.3.2
   ATP + 5-Formyltetrahydrofolate → ADP + Phosphate + 5-10-Methenyltetrahydrofolate  (cytosol)
   Genes: SDEN_RS04315

6. 5,6,7,8-Tetrahydrofolate:NADP+ oxidoreductase, EC 1.5.1.3
   NADP + Tetrahydrofolate ⇌ NADPH + H+ + Dihydrofolate  (cytosol)
   Genes: SDEN_RS04310 or SDEN_RS15185

7. Dihydrofolate:NADP+ oxidoreductase, EC 1.5.1.3
   NADP + Dihydrofolate ⇌ NADPH + H+ + Folate  (cytosol)
   Genes: SDEN_RS04310 or SDEN_RS15185

Subsystem: One carbon pool by folate